698959.3 (emmamglass/bacterialvaginosis_interactions): Nitrogen metabolism
Organism: Gardnerella pickettii 00703C2mash
3 reactions and 6 genes.
The model file names no subsystems; reactions are grouped by the subsystem or pathway that their identifiers have in BiGG, VMH, KEGG or MetaCyc, so a group may be only a fragment of its pathway.
The model names genes by KEGG entries, such as gvg:HMPREF0421_20757. These are probably homologs, not this organism's own genes.

- Carbamate + ATP <-> ADP + Carbamoylphosphate in the cytosol. ATP:carbamate phosphotransferase (EC 2.7.2.2), encoded by gvg:HMPREF0421_20757 or haxi:HAALTHF_04080n or gvg:HMPREF0421_20758.
- Nitrite + 3 NADH + 4 H+ -> NH4OH + H2O + 3 NAD in the cytosol. ammonium-hydroxide:NADP+ oxidoreductase (EC 1.7.1.4), encoded by mah:MEALZ_2286.
- N2 + 8 Reducedferredoxin + 16 H2O + 16 ATP <-> 8 Oxidizedferredoxin + H2 + 16 ADP + 16 Phosphate + 2 NH3 + 6 H+ in the cytosol. reduced ferredoxin:dinitrogen oxidoreductase (ATP-hydrolysing) (EC 1.18.6.1), encoded by cyp:PCC8801_1785 or mmob:F6R98_04795.

Genes: gvg:HMPREF0421_20757, haxi:HAALTHF_04080n, gvg:HMPREF0421_20758, mah:MEALZ_2286, cyp:PCC8801_1785, mmob:F6R98_04795